Citric Acid Cycle in an organism or community that the file does not name
Subsystem of BbigeminaBOND (maureencarey/paradigm), a genome-scale metabolic model of an organism or community that the file does not name. It holds 13 reactions and 14 genes.
The model file names no subsystems; reactions are grouped by the subsystem or pathway that their identifiers have in BiGG, VMH, KEGG or MetaCyc, so a group may be only a fragment of its pathway.

- ATP + CoA + Succinate → ADP + Phosphate + Succinyl-CoA in the cytosol. Succinyl-CoA synthetase (ADP-forming) (EC 6.2.1.5), encoded by (BBBOND_0108180-t26_1-p1 and BBBOND_0306870-t26_1-p1) or BBBOND_0108180-t26_1-p1 or BBBOND_0306870-t26_1-p1.
- FAD + Succinate → FADH2 + Fumarate in the cytosol. Succinate dehydrogenase (EC 1.3.5.1), encoded by BBBOND_0209520-t26_1-p1 and BBBOND_0400960-t26_1-p1.
- Fumarate + H2O → L-Malate in the cytosol. Fumarase (EC 4.2.1.2), encoded by BBBOND_0206380-t26_1-p1.
- L-Malate + Ubiquinone-8 → Oxaloacetate + Ubiquinol-8 in the cytosol. Malate dehydrogenase (ubiquinone 8 as acceptor), encoded by BBBOND_0301940-t26_1-p1.
- Acetyl-CoA + H2O + Oxaloacetate → Citrate + CoA + H+ in the cytosol. Citrate synthase (EC 2.3.3.1, 2.3.3.16, 2.3.3.3), encoded by BBBOND_0103300-t26_1-p1.
- Citrate → Cis-Aconitate + H2O in the cytosol. Aconitase (half-reaction A, Citrate hydro-lyase) (EC 4.2.1.3), encoded by BBBOND_0404160-t26_1-p1.
- Cis-Aconitate + H2O → Isocitrate in the cytosol. Aconitase (half-reaction B, Isocitrate hydro-lyase) (EC 4.2.1.3), encoded by BBBOND_0404160-t26_1-p1.
- Isocitrate + NADP+ → 2-Oxoglutarate + CO2 + NADPH in the cytosol. Isocitrate dehydrogenase (NADP) (EC 1.1.1.42), encoded by BBBOND_0306150-t26_1-p1.
- 2-Oxoglutarate + CoA + NAD+ → CO2 + NADH + Succinyl-CoA in the cytosol. 2-Oxogluterate dehydrogenase (EC 1.8.1.4, 2.3.1.61, 1.2.1.52, 1.2.4.2), encoded by (BBBOND_0206910-t26_1-p1 and BBBOND_0210130-t26_1-p1 and BBBOND_0401000-t26_1-p1) or (BBBOND_0206910-t26_1-p1 and BBBOND_0210130-t26_1-p1) or (BBBOND_0210130-t26_1-p1 and BBBOND_0401000-t26_1-p1) or BBBOND_0201230-t26_1-p1 or BBBOND_0206910-t26_1-p1 or BBBOND_0210130-t26_1-p1.
- Citrate → Isocitrate in the cytosol. Aconitate hydratase (EC 4.2.1.3), encoded by BBBOND_0404160-t26_1-p1.
- L-Malate + Menaquinone 8 → Menaquinol 8 + Oxaloacetate in the cytosol. Malate dehydrogenase (menaquinone 8 as acceptor), encoded by BBBOND_0301940-t26_1-p1.
- L-Malate + NAD+ → H+ + NADH + Oxaloacetate in the cytosol. Malate dehydrogenase (EC 1.1.1.37, 1.1.1.299), encoded by BBBOND_0109340-t26_1-p1.
- CoA + S Succinyldihydrolipoamide → Dihydrolipoamide + Succinyl-CoA in the cytosol. Oxoglutarate dehydrogenase (dihydrolipoamide S-succinyltransferase) (EC 2.3.1.61), encoded by BBBOND_0210130-t26_1-p1.

Genes: BBBOND_0206380-t26_1-p1, BBBOND_0301940-t26_1-p1, BBBOND_0108180-t26_1-p1, BBBOND_0306870-t26_1-p1, BBBOND_0209520-t26_1-p1, BBBOND_0400960-t26_1-p1, BBBOND_0404160-t26_1-p1, BBBOND_0210130-t26_1-p1, BBBOND_0103300-t26_1-p1, BBBOND_0206910-t26_1-p1, BBBOND_0401000-t26_1-p1, BBBOND_0201230-t26_1-p1, BBBOND_0306150-t26_1-p1, BBBOND_0109340-t26_1-p1